The Consensus Genome-Scale Metabolic Model of Yeast (hongzhonglu/digital_cell_course): Dipeptidases
Organism: Saccharomyces cerevisiae S288C
10 reactions and 2 genes.

reaction | equation | compartment | EC | gene rule | PMID
r_4156: Methionine aminopeptidase 2 (MAP 2) (MetAP 2) (EC 3.4.11.18) (Peptidase M) | H2O + Met-Ala ⇌ L-methionine + L-alanine | vacuole | 3.4.11.18 | MAP2 [YBL091C] or MAP1 [YLR244C] | -
r_4362: dipeptidase | H2O + Gly-Met → L-methionine + L-glycine | vacuole | 3.4.13.18 | - | -
r_4386: dipeptidase | H2O + Ala-Asp → L-aspartate + L-alanine | vacuole | 3.4.13.18 | - | -
r_4409: L-alanyl-gamma-L-glutamate peptidase | H2O + Ala-Glu → L-glutamate + L-alanine | vacuole | 3.4.13.18 | - | -
r_4414: cytosol nonspecific dipeptidase | H2O + Ala-Gln → L-glutamine + L-alanine | vacuole | 3.4.13.18 | - | -
r_4415: Cytosol non-specific dipeptidase | H2O + Ala-His → L-histidine + L-alanine | vacuole | 3.4.13.18 | - | -
r_4416: Cytosol non-specific dipeptidase | H2O + Ala-Thr → L-alanine + L-threonine | vacuole | 3.4.13.18 | - | -
r_4417: Cytosol non-specific dipeptidase | H2O + Gly-Asn → L-asparagine + L-glycine | vacuole | 3.4.13.18 | - | -
r_4418: Cytosol non-specific dipeptidase | H2O + Gly-Gln → L-glutamine + L-glycine | vacuole | 3.4.13.18 | - | -
r_4439: cytosol nonspecific dipeptidase | H2O + Gly-Glu → L-glutamate + L-glycine | vacuole | 3.4.13.18 | - | -